Keratan sulfate biosynthesis in an organism or community that the file does not name
Subsystem of universe_draft (cdanielmachado/carveme), a genome-scale metabolic model of an organism or community that the file does not name. It holds 59 reactions.
The model file names no subsystems; reactions are grouped by the subsystem or pathway that their identifiers have in BiGG, VMH, KEGG or MetaCyc, so a group may be only a fragment of its pathway.

1. Beta-N-acetylglucosaminylglycopeptide beta-1,4-galactosyltransferase, Golgi (G14T18g)
   2 UDPgalactose + Core4 g <=> 2 H+ + Ksii core4 pre1 g + 2 UDP  (golgi apparatus)

2. Beta-galactoside alpha-2,3-sialyltransferase (S23T4g)
   CMP-N-acetylneuraminate + Ksii core4 pre1 g <=> H+ + CMP + Ksii core4 pre2 g  (golgi apparatus)

3. N-acetyllactosaminide beta-1,3-N-acetylglucosaminyltransferase, Golgi apparatus (AG13T16g)
   Ksii core4 pre2 g + UDP-N-acetyl-D-glucosamine <=> H+ + Ksii core4 pre3 g + UDP  (golgi apparatus)

4. Beta-N-acetylglucosaminylglycopeptide beta-1,4-galactosyltransferase, Golgi (G14T19g)
   UDPgalactose + Ksii core4 pre3 g <=> H+ + Ksii core4 pre4 g + UDP  (golgi apparatus)

5. N-acetyllactosaminide beta-1,3-N-acetylglucosaminyltransferase, Golgi apparatus (AG13T17g)
   Ksii core4 pre4 g + UDP-N-acetyl-D-glucosamine <=> H+ + Ksii core4 pre5 g + UDP  (golgi apparatus)

6. Galactose/N-acetylglucosamine 6-O-sulfotransferase, Golgi apparatus (S6T16g)
   Ksii core4 pre5 g + 3'-Phosphoadenylyl sulfate <=> H+ + Ksii core4 pre6 g + Adenosine 3',5'-bisphosphate  (golgi apparatus)

7. Beta-N-acetylglucosaminylglycopeptide beta-1,4-galactosyltransferase, Golgi (G14T20g)
   UDPgalactose + Ksii core4 pre6 g <=> H+ + Ksii core4 pre7 g + UDP  (golgi apparatus)

8. N-acetyllactosaminide beta-1,3-N-acetylglucosaminyltransferase, Golgi apparatus (AG13T18g)
   Ksii core4 pre7 g + UDP-N-acetyl-D-glucosamine <=> H+ + Ksii core4 pre8 g + UDP  (golgi apparatus)

9. Galactose/N-acetylglucosamine 6-O-sulfotransferase, Golgi apparatus (S6T17g)
   Ksii core4 pre8 g + 3'-Phosphoadenylyl sulfate <=> H+ + Ksii core4 pre9 g + Adenosine 3',5'-bisphosphate  (golgi apparatus)

10. Beta-N-acetylglucosaminylglycopeptide beta-1,4-galactosyltransferase, Golgi (G14T21g)
   UDPgalactose + Ksii core4 pre9 g <=> H+ + Ksii core4 pre10 g + UDP  (golgi apparatus)

11. Galactose/N-acetylglucosamine 6-O-sulfotransferase, Golgi apparatus (S6T18g)
   Ksii core4 pre10 g + 3'-Phosphoadenylyl sulfate <=> H+ + Ksii core4 e + Adenosine 3',5'-bisphosphate  (golgi apparatus)

12. Galactose/N-acetylglucosamine 6-O-sulfotransferase, Golgi apparatus (S6T10g)
   Ksi pre22 g + 3'-Phosphoadenylyl sulfate <=> H+ + Ksi pre23 g + Adenosine 3',5'-bisphosphate  (golgi apparatus)

13. Beta-N-acetylglucosaminylglycopeptide beta-1,4-galactosyltransferase, Golgi (G14T13g)
   UDPgalactose + Ksi pre23 g <=> H+ + Ksi pre24 g + UDP  (golgi apparatus)

14. N-acetyllactosaminide beta-1,3-N-acetylglucosaminyltransferase, Golgi apparatus (AG13T12g)
   Ksi pre24 g + UDP-N-acetyl-D-glucosamine <=> H+ + Ksi pre25 g + UDP  (golgi apparatus)

15. Galactose/N-acetylglucosamine 6-O-sulfotransferase, Golgi apparatus (S6T11g)
   Ksi pre25 g + 3'-Phosphoadenylyl sulfate <=> H+ + Ksi pre26 g + Adenosine 3',5'-bisphosphate  (golgi apparatus)

16. Beta-N-acetylglucosaminylglycopeptide beta-1,4-galactosyltransferase, Golgi (G14T14g)
   UDPgalactose + Ksi pre26 g <=> H+ + Ksi pre27 g + UDP  (golgi apparatus)

17. N-acetyllactosaminide beta-1,3-N-acetylglucosaminyltransferase, Golgi apparatus (AG13T13g)
   Ksi pre27 g + UDP-N-acetyl-D-glucosamine <=> H+ + Ksi pre28 g + UDP  (golgi apparatus)

18. Galactose/N-acetylglucosamine 6-O-sulfotransferase, Golgi apparatus (S6T12g)
   Ksi pre28 g + 3'-Phosphoadenylyl sulfate <=> H+ + Ksi pre29 g + Adenosine 3',5'-bisphosphate  (golgi apparatus)

19. Beta-N-acetylglucosaminylglycopeptide beta-1,4-galactosyltransferase, Golgi (G14T15g)
   UDPgalactose + Ksi pre29 g <=> H+ + Ksi pre30 g + UDP  (golgi apparatus)

20. N-acetyllactosaminide beta-1,3-N-acetylglucosaminyltransferase, Golgi apparatus (AG13T14g)
   Ksi pre30 g + UDP-N-acetyl-D-glucosamine <=> H+ + Ksi pre31 g + UDP  (golgi apparatus)

21. Galactose/N-acetylglucosamine 6-O-sulfotransferase, Golgi apparatus (S6T13g)
   Ksi pre31 g + 3'-Phosphoadenylyl sulfate <=> H+ + Ksi pre32 g + Adenosine 3',5'-bisphosphate  (golgi apparatus)

22. Beta-N-acetylglucosaminylglycopeptide beta-1,4-galactosyltransferase, Golgi (G14T16g)
   UDPgalactose + Ksi pre32 g <=> H+ + Ksi pre33 g + UDP  (golgi apparatus)

23. N-acetyllactosaminide beta-1,3-N-acetylglucosaminyltransferase, Golgi apparatus (AG13T15g)
   Ksi pre33 g + UDP-N-acetyl-D-glucosamine <=> H+ + Ksi pre34 g + UDP  (golgi apparatus)

24. Galactose/N-acetylglucosamine 6-O-sulfotransferase, Golgi apparatus (S6T14g)
   Ksi pre34 g + 3'-Phosphoadenylyl sulfate <=> H+ + Ksi pre35 g + Adenosine 3',5'-bisphosphate  (golgi apparatus)

25. Beta-N-acetylglucosaminylglycopeptide beta-1,4-galactosyltransferase, Golgi (G14T17g)
   UDPgalactose + Ksi pre35 g <=> H+ + Ksi pre36 g + UDP  (golgi apparatus)

26. Galactose/N-acetylglucosamine 6-O-sulfotransferase, Golgi apparatus (S6T15g)
   Ksi pre36 g + 3'-Phosphoadenylyl sulfate <=> H+ + Ksi e + Adenosine 3',5'-bisphosphate  (golgi apparatus)

27. Galactose/N-acetylglucosamine 6-O-sulfotransferase, Golgi apparatus (S6T1g)
   Ksii core2 pre5 g + 3'-Phosphoadenylyl sulfate <=> H+ + Ksii core2 pre6 g + Adenosine 3',5'-bisphosphate  (golgi apparatus)

28. Beta-N-acetylglucosaminylglycopeptide beta-1,4-galactosyltransferase, Golgi (G14T4g)
   UDPgalactose + Ksii core2 pre6 g <=> H+ + Ksii core2 pre7 g + UDP  (golgi apparatus)

29. N-acetyllactosaminide beta-1,3-N-acetylglucosaminyltransferase, Golgi apparatus (AG13T3g)
   Ksii core2 pre7 g + UDP-N-acetyl-D-glucosamine <=> H+ + Ksii core2 pre8 g + UDP  (golgi apparatus)

30. Galactose/N-acetylglucosamine 6-O-sulfotransferase, Golgi apparatus (S6T2g)
   Ksii core2 pre8 g + 3'-Phosphoadenylyl sulfate <=> H+ + Ksii core2 pre9 g + Adenosine 3',5'-bisphosphate  (golgi apparatus)

31. Beta-N-acetylglucosaminylglycopeptide beta-1,4-galactosyltransferase, Golgi (G14T5g)
   UDPgalactose + Ksii core2 pre9 g <=> H+ + Ksii core2 pre10 g + UDP  (golgi apparatus)

32. Galactose/N-acetylglucosamine 6-O-sulfotransferase, Golgi apparatus (S6T3g)
   Ksii core2 pre10 g + 3'-Phosphoadenylyl sulfate <=> H+ + Ksii core2 e + Adenosine 3',5'-bisphosphate  (golgi apparatus)

33. Galactose/N-acetylglucosamine 6-O-sulfotransferase, Golgi apparatus (S6T4g)
   Ksi pre4 g + 3'-Phosphoadenylyl sulfate <=> H+ + Ksi pre5 g + Adenosine 3',5'-bisphosphate  (golgi apparatus)

34. Beta-N-acetylglucosaminylglycopeptide beta-1,4-galactosyltransferase, Golgi (G14T7g)
   UDPgalactose + Ksi pre5 g <=> H+ + Ksi pre6 g + UDP  (golgi apparatus)

35. N-acetyllactosaminide beta-1,3-N-acetylglucosaminyltransferase, Golgi apparatus (AG13T6g)
   Ksi pre6 g + UDP-N-acetyl-D-glucosamine <=> H+ + Ksi pre7 g + UDP  (golgi apparatus)

36. Galactose/N-acetylglucosamine 6-O-sulfotransferase, Golgi apparatus (S6T5g)
   Ksi pre7 g + 3'-Phosphoadenylyl sulfate <=> H+ + Ksi pre8 g + Adenosine 3',5'-bisphosphate  (golgi apparatus)

37. Beta-N-acetylglucosaminylglycopeptide beta-1,4-galactosyltransferase, Golgi (G14T8g)
   UDPgalactose + Ksi pre8 g <=> H+ + Ksi pre9 g + UDP  (golgi apparatus)

38. N-acetyllactosaminide beta-1,3-N-acetylglucosaminyltransferase, Golgi apparatus (AG13T7g)
   Ksi pre9 g + UDP-N-acetyl-D-glucosamine <=> H+ + Ksi pre10 g + UDP  (golgi apparatus)

39. Galactose/N-acetylglucosamine 6-O-sulfotransferase, Golgi apparatus (S6T6g)
   Ksi pre10 g + 3'-Phosphoadenylyl sulfate <=> H+ + Ksi pre11 g + Adenosine 3',5'-bisphosphate  (golgi apparatus)

40. Beta-N-acetylglucosaminylglycopeptide beta-1,4-galactosyltransferase, Golgi (G14T9g)
   UDPgalactose + Ksi pre11 g <=> H+ + Ksi pre12 g + UDP  (golgi apparatus)

41. N-acetyllactosaminide beta-1,3-N-acetylglucosaminyltransferase, Golgi apparatus (AG13T8g)
   Ksi pre12 g + UDP-N-acetyl-D-glucosamine <=> H+ + Ksi pre13 g + UDP  (golgi apparatus)

42. Galactose/N-acetylglucosamine 6-O-sulfotransferase, Golgi apparatus (S6T7g)
   Ksi pre13 g + 3'-Phosphoadenylyl sulfate <=> H+ + Ksi pre14 g + Adenosine 3',5'-bisphosphate  (golgi apparatus)

43. Beta-N-acetylglucosaminylglycopeptide beta-1,4-galactosyltransferase, Golgi (G14T10g)
   UDPgalactose + Ksi pre14 g <=> H+ + Ksi pre15 g + UDP  (golgi apparatus)

44. N-acetyllactosaminide beta-1,3-N-acetylglucosaminyltransferase, Golgi apparatus (AG13T9g)
   Ksi pre15 g + UDP-N-acetyl-D-glucosamine <=> H+ + Ksi pre16 g + UDP  (golgi apparatus)

45. Galactose/N-acetylglucosamine 6-O-sulfotransferase, Golgi apparatus (S6T8g)
   Ksi pre16 g + 3'-Phosphoadenylyl sulfate <=> H+ + Ksi pre17 g + Adenosine 3',5'-bisphosphate  (golgi apparatus)

46. Beta-N-acetylglucosaminylglycopeptide beta-1,4-galactosyltransferase, Golgi (G14T11g)
   UDPgalactose + Ksi pre17 g <=> H+ + Ksi pre18 g + UDP  (golgi apparatus)

47. N-acetyllactosaminide beta-1,3-N-acetylglucosaminyltransferase, Golgi apparatus (AG13T10g)
   Ksi pre18 g + UDP-N-acetyl-D-glucosamine <=> H+ + Ksi pre19 g + UDP  (golgi apparatus)

48. Galactose/N-acetylglucosamine 6-O-sulfotransferase, Golgi apparatus (S6T9g)
   Ksi pre19 g + 3'-Phosphoadenylyl sulfate <=> H+ + Ksi pre20 g + Adenosine 3',5'-bisphosphate  (golgi apparatus)

49. Beta-N-acetylglucosaminylglycopeptide beta-1,4-galactosyltransferase, Golgi (G14T12g)
   UDPgalactose + Ksi pre20 g <=> H+ + Ksi pre21 g + UDP  (golgi apparatus)

50. N-acetyllactosaminide beta-1,3-N-acetylglucosaminyltransferase, Golgi apparatus (AG13T11g)
   Ksi pre21 g + UDP-N-acetyl-D-glucosamine <=> H+ + Ksi pre22 g + UDP  (golgi apparatus)

51. Beta-galactoside alpha-2,3-sialyltransferase (core 2) (S23T2g)
   CMP-N-acetylneuraminate + Core2 g <=> H+ + CMP + Ksii core2 pre1 g  (golgi apparatus)

52. Beta-N-acetylglucosaminylglycopeptide beta-1,4-galactosyltransferase, Golgi (G14T2g)
   UDPgalactose + Ksii core2 pre1 g <=> H+ + Ksii core2 pre2 g + UDP  (golgi apparatus)

53. N-acetyllactosaminide beta-1,3-N-acetylglucosaminyltransferase, Golgi apparatus (AG13T1g)
   Ksii core2 pre2 g + UDP-N-acetyl-D-glucosamine <=> H+ + Ksii core2 pre3 g + UDP  (golgi apparatus)

54. Beta-N-acetylglucosaminylglycopeptide beta-1,4-galactosyltransferase, Golgi (G14T3g)
   UDPgalactose + Ksii core2 pre3 g <=> H+ + Ksii core2 pre4 g + UDP  (golgi apparatus)

55. N-acetyllactosaminide beta-1,3-N-acetylglucosaminyltransferase, Golgi apparatus (AG13T2g)
   Ksii core2 pre4 g + UDP-N-acetyl-D-glucosamine <=> H+ + Ksii core2 pre5 g + UDP  (golgi apparatus)

56. Beta-galactoside alpha-2,3-sialyltransferase (complex N-glycan) (S23T3g)
   CMP-N-acetylneuraminate + L2fn2m2masn g <=> H+ + CMP + Ksi pre1 g  (golgi apparatus)

57. N-acetyllactosaminide beta-1,3-N-acetylglucosaminyltransferase, Golgi apparatus (AG13T4g)
   Ksi pre1 g + UDP-N-acetyl-D-glucosamine <=> H+ + Ksi pre2 g + UDP  (golgi apparatus)

58. Beta-N-acetylglucosaminylglycopeptide beta-1,4-galactosyltransferase, Golgi (G14T6g)
   UDPgalactose + Ksi pre2 g <=> H+ + Ksi pre3 g + UDP  (golgi apparatus)

59. N-acetyllactosaminide beta-1,3-N-acetylglucosaminyltransferase, Golgi apparatus (AG13T5g)
   Ksi pre3 g + UDP-N-acetyl-D-glucosamine <=> H+ + Ksi pre4 g + UDP  (golgi apparatus)